1950397.0 (lanl/friendlyNets): Glycine, serine and threonine metabolism
Organism: Bacteroidales bacterium UBA1219
21 reactions and 29 genes.
The model file names no subsystems; reactions are grouped by the subsystem or pathway that their identifiers have in BiGG, VMH, KEGG or MetaCyc, so a group may be only a fragment of its pathway.

reaction | equation | compartment | EC | gene rule | PMID
ATP:L-aspartate 4-phosphotransferase | ATP + L-Aspartate <=> 4-Phospho-L-aspartate + ADP | cytosol | 2.7.2.4 | MDA3821410.1 or MDA3822485.1 | -
L-Aspartate-4-semialdehyde:NADP+ oxidoreductase (phosphorylating) | NADPH + H+ + 4-Phospho-L-aspartate => NADP + Phosphate + L-Aspartate4-semialdehyde | cytosol | 1.2.1.11 | MDA3821473.1 or MDA3822846.1 | -
O-phospho-L-serine phosphohydrolase | phosphoserine + H2O => Phosphate + L-Serine | cytosol | 3.1.3.3 | MDA3823340.1 | -
L-serine ammonia-lyase | L-Serine => NH3 + Pyruvate | cytosol | 4.2.1.13, 4.3.1.17, 4.3.1.19 | MDA3823943.1 and MDA3823943.1 | -
5,10-Methylenetetrahydrofolate:glycine hydroxymethyltransferase | H2O + Glycine + 5-10-Methylenetetrahydrofolate <=> Tetrahydrofolate + L-Serine | cytosol | 2.1.2.1 | MDA3821436.1 or MDA3824309.1 or MDA3821913.1 | -
L-serine hydro-lyase [adding 1-C-(indol-3-yl)glycerol 3-phosphate; L-tryptophan and glyceraldehyde-3-phosphate-forming] | L-Serine + Indoleglycerol phosphate => H2O + L-Tryptophan + Glyceraldehyde3-phosphate | cytosol | 4.2.1.20 | MDA3823157.1 and MDA3823156.1 | -
L-serine hydro-lyase (adding homocysteine; L-cystathionine-forming) | L-Serine + Homocysteine => (2R)-2-azaniumyl-4-{[(2R)-2-azaniumyl-2-carboxylatoethyl]sulfanyl}butanoate + H2O | cytosol | 4.2.1.22 | - | -
CYSTAGLY-RXN | H2O + (2R)-2-azaniumyl-4-{[(2R)-2-azaniumyl-2-carboxylatoethyl]sulfanyl}butanoate => NH3 + L-Cysteine + 2-Oxobutyrate | cytosol | - | - | -
S-aminomethyldihydrolipoylprotein:(6S)-tetrahydrofolate aminomethyltransferase (ammonia-forming) | Tetrahydrofolate + S-Aminomethyldihydrolipoylprotein => NH3 + 5-10-Methylenetetrahydrofolate + Dihydrolipolprotein | cytosol | 2.1.2.10 | MDA3822613.1 | -
dihydrolipoylprotein:NAD+ oxidoreductase | Dihydrolipolprotein + NAD <=> Lipoylprotein + NADH + H+ | cytosol | 1.8.1.4 | MDA3822126.1 | -
glycine:lipoylprotein oxidoreductase (decarboxylating and acceptor-aminomethylating) | Glycine + H+ + Lipoylprotein => S-Aminomethyldihydrolipoylprotein + CO2 | cytosol | 1.4.4.2 | MDA3823714.1 or MDA3821599.1 or MDA3823447.1 | -
O-phospho-L-homoserine phosphate-lyase (adding water;L-threonine-forming) | O-Phospho-L-homoserine + H2O => Phosphate + L-Threonine | cytosol | 4.2.3.1, 4.2.99.2 | MDA3823918.1 | -
L-Threonine:NAD+ oxidoreductase | NAD + L-Threonine <=> L-2-Amino-acetoacetate + NADH + H+ | cytosol | 1.1.1.103 | MDA3821747.1 | -
L-threonine acetaldehyde-lyase (glycine-forming) | L-Threonine <=> Glycine + Acetaldehyde | cytosol | 4.1.2.5 | MDA3821038.1 | -
L-Allothreonine acetaldehyde-lyase | L-Allothreonine <=> Glycine + Acetaldehyde | cytosol | 4.1.2.48, 4.1.2.49, 4.1.2.5 | MDA3821038.1 | -
Acetyl-CoA:glycine C-acetyltransferase | Acetyl-CoA + Glycine => CoA + L-2-Amino-acetoacetate | cytosol | 2.3.1.29 | MDA3821746.1 | -
Succinyl-CoA:glycine C-succinyl-transferase(decarboxylating) | Glycine + H+ + Succinyl-CoA => CoA + CO2 + 5-Aminolevulinate | cytosol | 2.3.1.37 | - | -
3-Phospho-D-glycerate:NAD+ 2-oxidoreductase | NAD + 3-Phosphoglycerate <=> 3-Phosphonooxypyruvate + NADH + H+ | cytosol | 1.1.1.95 | MDA3823120.1 or MDA3823592.1 | -
3-Phosphoserine:2-oxoglutarate aminotransferase | 2-Oxoglutarate + phosphoserine <=> L-Glutamate + 3-Phosphonooxypyruvate | cytosol | 2.6.1.52 | MDA3823593.1 | -
L-cystathionine cysteine-lyase (deaminating; 2-oxobutanoate-forming) | Cystathionine + H2O => NH3 + L-Cysteine + 2-Oxobutyrate | cytosol | 4.4.1.1 | MDA3823041.1 | -
choline dehydrogenase | NAD + Choline <=> Betaine aldehyde + NADH + H+ | cytosol | 1.1.1.1 | MDA3822232.1 or MDA3821900.1 or MDA3821302.1 or MDA3823332.1 or MDA3824282.1 | -